Reactions with no subsystem in an organism or community that the file does not name
Subsystem of DSM27147_S345.asm1 (Gibbons-Lab/2023_cdiff_venturelli), a genome-scale metabolic model of an organism or community that the file does not name. It holds 4 reactions and 1 gene.

1. Hydroxymethylbilane synthase
   H2O + 4 Porphobilinogen => 4 H+ + Hydroxymethylbilane + 4 Ammonia  (cytosol)

2. 2C-methyl-D-erythritol 2,4 cyclodiphosphate dehydratase (FRDX)
   2-C-methyl-D-erythritol 2,4-cyclodiphosphate + 2 Reduced ferredoxin + H+ => 2 Oxidized ferredoxin + 1-hydroxy-2-methyl-2-(E)-butenyl 4-diphosphate + H2O  (cytosol)

3. NADH oxidase, EC 1.6.3.1, 1.6.3.3
   H+ + NADH + O2 => Hydrogen peroxide + NAD+  (cytosol)
   Genes: DSM27147_S345_k141_12_221

4. Biomass reaction
   0.000223 10-Formyltetrahydrofolate + 0.513689 L-Alanine + 0.000223 S-Adenosyl-L-methionine + 0.295792 L-Arginine + 0.241055 L-Asparagine + 0.241055 L-Aspartate + 54.1248 ATP + 0.005205 Calcium + 0.005205 Chloride + 0.000576 CoA + 0.0001 Co2+ + 0.133508 CTP + 0.000709 Copper + 0.09158 L-Cysteine + 0.026166 DATP + 0.027017 DCTP + 0.027017 DGTP + 0.026166 DTTP + 0.000223 FAD + 0.006715 Fe2+ + 0.007808 Iron (Fe3+) + 0.26316 L-Glutamine + 0.26316 L-Glutamate + 0.612638 Glycine + 0.215096 GTP + 48.6015 H2O + 0.094738 L-Histidine + 0.290529 L-Isoleucine + 0.195193 Potassium + 0.450531 L-Leucine + 0.343161 L-Lysine + 0.153686 L-Methionine + 0.008675 Magnesium + 0.000223 5,10-Methylenetetrahydrofolate + 0.000691 Manganese + 0.0001 Menaquinol 8 + 0.001831 NAD+ + 0.000447 NADP+ + 0.185265 L-Phenylalanine + 0.221055 L-Proline + 0.000223 Pyridoxal 5'-phosphate + 0.000223 Riboflavin C17H20N4O6 + 0.215792 L-Serine + 0.004338 Sulfate + 0.000223 5,6,7,8-Tetrahydrofolate + 0.000223 Thiamine diphosphate + 0.253687 L-Threonine + 0.056843 L-Tryptophan + 0.137896 L-Tyrosine + 0.1 Undecaprenyl-diphospho-N-acetylmuramoyl-(N-acetylglucosamine)-L-ala-D-glu-meso-2,6-diaminopimeloyl-D-ala-D-ala + 0.144104 UTP + 0.423162 L-Valine + 0.000341 Zinc => 53.95 ADP + 53.95 H+ + 53.9457 Phosphate + 0.773903 Diphosphate  (cytosol)